One subsystem of Lactobacillus reuteri strain 609d (Tjmoutinho/Lactobacillus), a genome-scale metabolic model of Limosilactobacillus reuteri: 3 reactions and 4 genes.
The model file names no subsystems; reactions are grouped by the subsystem or pathway that their identifiers have in BiGG, VMH, KEGG or MetaCyc, so a group may be only a fragment of its pathway.

1. 4-hydroxy-5-phenyltetrahydro-1,3-oxazin-2-one:NAD+ oxidoreductase, EC 1.1.1.1
   NAD + 4-Hydroxy-5-phenyltetrahydro-1,3-oxazin-2-one ⇌ NADH + H+ + 5-Phenyl-1,3-oxazinane-2,4-dione  (cytosol)
   Genes: 1598_._319_._peg_._1093 or 1598_._319_._peg_._1349 or 1598_._319_._peg_._1963 or 1598_._319_._peg_._51

2. alcophosphamide:NAD+ oxidoreductase, EC 1.1.1.1
   NADH + H+ + Aldophosphamide ⇌ NAD + Alcophosphamide  (cytosol)
   Genes: 1598_._319_._peg_._1093 or 1598_._319_._peg_._1349 or 1598_._319_._peg_._1963 or 1598_._319_._peg_._51

3. 2-phenyl-1,3-propanediol monocarbamate:NAD+ oxidoreductase, EC 1.1.1.1
   NAD + 2-Phenyl-1,3-propanediol monocarbamate ⇌ NADH + H+ + 3-Carbamoyl-2-phenylpropionaldehyde  (cytosol)
   Genes: 1598_._319_._peg_._1093 or 1598_._319_._peg_._1349 or 1598_._319_._peg_._1963 or 1598_._319_._peg_._51

Subsystem: Drug metabolism - cytochrome P450